Cardiolipin Biosynthesis CL(18:3(6Z,9Z,12Z)/20:4(5Z,8Z,11Z,14Z)/20:4(8Z,11Z,14Z,17Z)/20:5(5Z,8Z,11Z,14Z,17Z)) (SMP0086504, PW087523)

Organism: Caenorhabditis elegans
Category: Metabolic

Steps:
1. NADH + Dihydroxyacetone phosphate + Hydrogen Ion => NAD + Glycerol 3-phosphate; enzyme: Glycerol-3-phosphate dehydrogenase [NAD(+)], cytoplasmic (gpdh-2)
2. gamma-Linolenoyl-CoA + Glycerol 3-phosphate => Coenzyme A + LPA(18:3(6Z,9Z,12Z)/0:0); enzyme: Probable glycerol-3-phosphate acyltransferase, mitochondrial (acl-6)
3. Arachidonyl-CoA + LPA(18:3(6Z,9Z,12Z)/0:0) => Coenzyme A + PA(18:3(6Z,9Z,12Z)/20:4(5Z,8Z,11Z,14Z)); enzyme: Putative 1-acyl-sn-glycerol-3-phosphate acyltransferase acl-1 (acl-1)
4. Transport: PA(18:3(6Z,9Z,12Z)/20:4(5Z,8Z,11Z,14Z)) [Mitochondrial Outer Membrane] => PA(18:3(6Z,9Z,12Z)/20:4(5Z,8Z,11Z,14Z)) [Mitochondrial Inner Membrane]
5. Cytidine triphosphate + PA(18:3(6Z,9Z,12Z)/20:4(5Z,8Z,11Z,14Z)) => CDP-DG(18:3(6Z,9Z,12Z)/20:4(5Z,8Z,11Z,14Z)) + Pyrophosphate; enzyme: Phosphatidate cytidylyltransferase (cdgs-1); EC 2.7.7.41
6. CDP-DG(18:3(6Z,9Z,12Z)/20:4(5Z,8Z,11Z,14Z)) + Glycerol 3-phosphate => Cytidine monophosphate + PGP(18:3(6Z,9Z,12Z)/20:4(5Z,8Z,11Z,14Z)); enzyme: CDP-diacylglycerol--glycerol-3-phosphate 3-phosphatidyltransferase (pgs-1); EC 2.7.8.5
7. Water + PGP(18:3(6Z,9Z,12Z)/20:4(5Z,8Z,11Z,14Z)) => PG(18:3(6Z,9Z,12Z)/20:4(5Z,8Z,11Z,14Z)) + Phosphate; enzyme: Uncharacterized protein (F13D11.3)
8. PG(18:3(6Z,9Z,12Z)/20:4(5Z,8Z,11Z,14Z)) + CDP-DG(20:4(8Z,11Z,14Z,17Z)/20:5(5Z,8Z,11Z,14Z,17Z)) => Cytidine monophosphate + CL(18:3(6Z,9Z,12Z)/20:4(5Z,8Z,11Z,14Z)/20:4(8Z,11Z,14Z,17Z)/20:5(5Z,8Z,11Z,14Z,17Z)); enzyme: Probable cardiolipin synthase (CMP-forming) (crls-1)

Linked pathways:
Glycolysis via Dihydroxyacetone phosphate

Proteins:
Probable glycerol-3-phosphate dehydrogenase 2 (gpdh-2, P34517); Probable cardiolipin synthase (CMP-forming) (crls-1, O01916); Uncharacterized protein (F13D11.3, Q19388); CDP-diacylglycerol--glycerol-3-phosphate 3-phosphatidyltransferase (pgs-1, Q9BL79); Phosphatidate cytidylyltransferase (cdgs-1, P53439); Putative 1-acyl-sn-glycerol-3-phosphate acyltransferase acl-1 (acl-1, Q93841); Probable glycerol-3-phosphate acyltransferase, mitochondrial (acl-6, Q22949)

Metabolites:
Arachidonyl-CoA; CDP-DG(18:3(6Z,9Z,12Z)/20:4(5Z,8Z,11Z,14Z)); CDP-DG(20:4(8Z,11Z,14Z,17Z)/20:5(5Z,8Z,11Z,14Z,17Z)); CL(18:3(6Z,9Z,12Z)/20:4(5Z,8Z,11Z,14Z)/20:4(8Z,11Z,14Z,17Z)/20:5(5Z,8Z,11Z,14Z,17Z)); Coenzyme A; Cytidine monophosphate; Cytidine triphosphate; Dihydroxyacetone phosphate; Glycerol 3-phosphate; Hydrogen Ion; LPA(18:3(6Z,9Z,12Z)/0:0); NAD; NADH; PA(18:3(6Z,9Z,12Z)/20:4(5Z,8Z,11Z,14Z)); PG(18:3(6Z,9Z,12Z)/20:4(5Z,8Z,11Z,14Z)); PGP(18:3(6Z,9Z,12Z)/20:4(5Z,8Z,11Z,14Z)); Phosphate; Pyrophosphate; Water; gamma-Linolenoyl-CoA

Description:
Cardiolipin (CL) is an important component of the inner mitochondrial membrane where it constitutes about 20% of the total lipid composition. It is essential for the optimal function of numerous enzymes that are involved in mitochondrial energy metabolism (Wikipedia). Cardiolipin biosynthesis occurs mainly in the mitochondria, but there also exists an alternative synthesis route for CDP-diacylglycerol that takes place in the endoplasmic reticulum. This second route may supplement this pathway. All membrane-localized enzymes are coloured dark green in the image. First, dihydroxyacetone phosphate (or glycerone phosphate) from glycolysis is used by the cytosolic enzyme glycerol-3-phosphate dehydrogenase [NAD(+)] to synthesize sn-glycerol 3-phosphate. Second, the mitochondrial outer membrane enzyme glycerol-3-phosphate acyltransferase esterifies an acyl-group to the sn-1 position of sn-glycerol 3-phosphate to form 1-acyl-sn-glycerol 3-phosphate (lysophosphatidic acid or LPA). Third, the enzyme 1-acyl-sn-glycerol-3-phosphate acyltransferase converts LPA into phosphatidic acid (PA or 1,2-diacyl-sn-glycerol 3-phosphate) by esterifying an acyl-group to the sn-2 position of the glycerol backbone. PA is then transferred to the inner mitochondrial membrane to continue cardiolipin synthesis. Fourth, magnesium-dependent phosphatidate cytidylyltransferase catalyzes the conversion of PA into CDP-diacylglycerol. Fifth, CDP-diacylglycerol--glycerol-3-phosphate 3-phosphatidyltransferase synthesizes phosphatidylglycerophosphate (PGP). Sixth, phosphatidylglycerophosphatase and protein-tyrosine phosphatase dephosphorylates PGP to form phosphatidylglycerol (PG). Last, cardiolipin synthase catalyzes the synthesis of cardiolipin by transferring a phosphatidyl group from a second CDP-diacylglycerol to PG.